N-glycan degradation in Clostridium botulinum B1 str Okra
Subsystem of AGORA2 Clostridium botulinum B1 str Okra, a genome-scale metabolic model of Clostridium botulinum B1 str Okra, version 2.01. It holds 4 reactions and 3 genes.

reaction | equation | compartment | EC | gene rule | PMID
CMP-N-acetylneuraminate:alpha-N-acetylneuraminyl-2,3-beta-D-galactoside alpha-2,8-N-acetylneuraminyltransferase | CMP-N-acetyl-beta-neuraminate(2-) + alpha-N-acetylneuraminosyl-(2->3)-beta-D-galactosyl-(1->4)-beta-D-glucosylceramide(1-) <-> CMP + GD3 + H+ | cytosol | - | CLD_RS09305 | -
CMP-N-acetylneuraminate:alpha-N-acetylneuraminyl-2,3-beta-D-galactoside alpha-2,8-N-acetylneuraminyltransferase | alpha-N-Acetylneuraminyl-2,3-beta-D-galactosyl-R + CMP-N-acetyl-beta-neuraminate(2-) <-> alpha-N-Acetylneuraminyl-2,8-alpha-N-acetylneuraminyl-2,3-beta-D- galactosyl-R + CMP + H+ | cytosol | - | CLD_RS09305 | -
Acylneuraminyl hydrolase | N-acetylneuraminate + GT1b <-> GQ1 + H2O | cytosol | - | CLD_RS14385 or CLD_RS04660 | -
Acylneuraminyl hydrolase | N-acetylneuraminate + D-galactosyl-N-acylsphingosine + H+ <-> N-Acetylneuraminyl-Galactosylceramide + H2O | cytosol | - | CLD_RS14385 or CLD_RS04660 | -

Genes: CLD_RS09305, CLD_RS14385, CLD_RS04660